Gemmata_massiliana (AuReMe/HoloInteract): L-arginine biosynthesis II (acetyl cycle)
Organism: Gemmata massiliana
8 reactions and 9 genes.

1. glutamine-hydrolyzing carbamoyl-phosphate synthase small subunit (CARBPSYN-RXN)
   2 ATP + L-glutamine + hydrogencarbonate + H2O → L-glutamate + carbamoyl phosphate + 2 ADP + phosphate + 2 H+  (cytosol)
   Genes: (SOIL9_RS23460) or (SOIL9_RS00970)

2. ornithine carbamoyltransferase (ORNCARBAMTRANSFER-RXN)
   L-ornithine + carbamoyl phosphate ⇌ H+ + L-citrulline + phosphate  (cytosol)
   Genes: SOIL9_RS23775

3. argininosuccinate synthase (ARGSUCCINSYN-RXN)
   L-aspartate + L-citrulline + ATP → H+ + L-arginino-succinate + diphosphate + AMP  (cytosol)
   Genes: SOIL9_RS08235

4. argininosuccinate lyase (ARGSUCCINLYA-RXN)
   L-arginino-succinate ⇌ L-arginine + fumarate  (cytosol)
   Genes: SOIL9_RS31455

5. bifunctional glutamate N-acetyltransferase/amino-acid acetyltransferase ArgJ (GLUTAMATE-N-ACETYLTRANSFERASE-RXN)
   L-glutamate + N-acetyl-L-ornithine → N-acetyl-L-glutamate + L-ornithine  (cytosol)
   Genes: SOIL9_RS15850

6. acetylglutamate kinase (ACETYLGLUTKIN-RXN)
   N-acetyl-L-glutamate + ATP ⇌ N-acetylglutamyl-phosphate + ADP  (cytosol)
   Genes: SOIL9_RS23785

7. N-acetyl-gamma-glutamyl-phosphate reductase (N-ACETYLGLUTPREDUCT-RXN)
   N-acetyl-L-glutamate 5-semialdehyde + NADP+ + phosphate ⇌ H+ + N-acetylglutamyl-phosphate + NADPH  (cytosol)
   Genes: SOIL9_RS30410

8. bifunctional glutamate N-acetyltransferase/amino-acid acetyltransferase ArgJ (N-ACETYLTRANSFER-RXN)
   L-glutamate + acetyl-CoA ⇌ H+ + N-acetyl-L-glutamate + coenzyme A  (cytosol)
   Genes: (SOIL9_RS36185) or (SOIL9_RS15850)